# Metabolic pathways - Halomonas sp. SH5A2 (part 1 of 8)
KEGG pathway hash01100
Organism: Halomonas sp. SH5A2 (Prokaryotes > Bacteria > other Gammaproteobacteria > Halomonas)
Derived from the reference map by orthology, which does not show that the pathway is active here.
Class: Pathway map

Fatty acid biosynthesis, elongation (module M00083, complete in this genome)
1. Acetyl-[acyl-carrier protein] + Malonyl-[acyl-carrier protein] <=> Acetoacetyl-[acp]. Acetyl-[acyl-carrier protein] + Malonyl-[acyl-carrier protein] <=> Acetoacetyl-[acp] + CO2 + Acyl-carrier protein (R04355, EC 2.3.1.179, 2.3.1.41). Catalysed by 3-oxoacyl-[acyl-carrier-protein] synthase I: fabB (HXW73_00610), HXW73_16190; 3-oxoacyl-[acyl-carrier-protein] synthase II: fabF (HXW73_06935), HXW73_16205.
2. Acetoacetyl-[acp] <=> (3R)-3-Hydroxybutanoyl-[acyl-carrier protein]. (3R)-3-Hydroxybutanoyl-[acyl-carrier protein] + NADP+ <=> Acetoacetyl-[acp] + NADPH + H+ (R04533, EC 1.1.1.100). Catalysed by 3-oxoacyl-[acyl-carrier protein] reductase: HXW73_06000, fabG (HXW73_06925), HXW73_07970, fabG (HXW73_16200), HXW73_16320, HXW73_16325.
3. (3R)-3-Hydroxybutanoyl-[acyl-carrier protein] <=> But-2-enoyl-[acyl-carrier protein]. (3R)-3-Hydroxybutanoyl-[acyl-carrier protein] <=> But-2-enoyl-[acyl-carrier protein] + H2O (R04428, EC 4.2.1.59). Catalysed by 3-hydroxyacyl-[acyl-carrier protein] dehydratase / trans-2-decenoyl-[acyl-carrier protein] isomerase: fabA (HXW73_00615); 3-hydroxyacyl-[acyl-carrier-protein] dehydratase: fabZ (HXW73_02520).
4. But-2-enoyl-[acyl-carrier protein] <=> Butyryl-[acp]. Butyryl-[acp] + NAD+ <=> But-2-enoyl-[acyl-carrier protein] + NADH + H+ (R04429, EC 1.3.1.9). Catalysed by enoyl-[acyl-carrier protein] reductase / trans-2-enoyl-CoA reductase (NAD+): HXW73_04150.
5. Butyryl-[acp] + Malonyl-[acyl-carrier protein] <=> 3-Oxohexanoyl-[acp]. Butyryl-[acp] + Malonyl-[acyl-carrier protein] <=> 3-Oxohexanoyl-[acp] + CO2 + Acyl-carrier protein (R04952, EC 2.3.1.179, 2.3.1.41). Catalysed by 3-oxoacyl-[acyl-carrier-protein] synthase I: fabB, HXW73_16190; 3-oxoacyl-[acyl-carrier-protein] synthase II: fabF, HXW73_16205.
6. 3-Oxohexanoyl-[acp] <=> (3R)-3-Hydroxyhexanoyl-[acyl-carrier protein]. (3R)-3-Hydroxyhexanoyl-[acyl-carrier protein] + NADP+ <=> 3-Oxohexanoyl-[acp] + NADPH + H+ (R04953, EC 1.1.1.100). Catalysed by 3-oxoacyl-[acyl-carrier protein] reductase: HXW73_06000, fabG, HXW73_07970, HXW73_16320, HXW73_16325.
7. (3R)-3-Hydroxyhexanoyl-[acyl-carrier protein] <=> trans-Hex-2-enoyl-[acp]. (3R)-3-Hydroxyhexanoyl-[acyl-carrier protein] <=> trans-Hex-2-enoyl-[acp] + H2O (R04954, EC 4.2.1.59). Catalysed by 3-hydroxyacyl-[acyl-carrier protein] dehydratase / trans-2-decenoyl-[acyl-carrier protein] isomerase: fabA; 3-hydroxyacyl-[acyl-carrier-protein] dehydratase: fabZ.
8. trans-Hex-2-enoyl-[acp] <=> Hexanoyl-[acp]. Hexanoyl-[acp] + NAD+ <=> trans-Hex-2-enoyl-[acp] + NADH + H+ (R04955, EC 1.3.1.9). Catalysed by enoyl-[acyl-carrier protein] reductase / trans-2-enoyl-CoA reductase (NAD+): HXW73_04150.
9. Hexanoyl-[acp] + Malonyl-[acyl-carrier protein] <=> 3-Oxooctanoyl-[acp]. Hexanoyl-[acp] + Malonyl-[acyl-carrier protein] <=> 3-Oxooctanoyl-[acp] + CO2 + Acyl-carrier protein (R04957, EC 2.3.1.179, 2.3.1.41). Catalysed by 3-oxoacyl-[acyl-carrier-protein] synthase I: fabB, HXW73_16190; 3-oxoacyl-[acyl-carrier-protein] synthase II: fabF, HXW73_16205.
10. 3-Oxooctanoyl-[acp] <=> (3R)-3-Hydroxyoctanoyl-[acyl-carrier protein]. (3R)-3-Hydroxyoctanoyl-[acyl-carrier protein] + NADP+ <=> 3-Oxooctanoyl-[acp] + NADPH + H+ (R04536, EC 1.1.1.100). Catalysed by 3-oxoacyl-[acyl-carrier protein] reductase: HXW73_06000, fabG, HXW73_07970, HXW73_16320, HXW73_16325.
11. (3R)-3-Hydroxyoctanoyl-[acyl-carrier protein] <=> trans-Oct-2-enoyl-[acp]. (3R)-3-Hydroxyoctanoyl-[acyl-carrier protein] <=> trans-Oct-2-enoyl-[acp] + H2O (R04537, EC 4.2.1.59). Catalysed by 3-hydroxyacyl-[acyl-carrier protein] dehydratase / trans-2-decenoyl-[acyl-carrier protein] isomerase: fabA; 3-hydroxyacyl-[acyl-carrier-protein] dehydratase: fabZ.
12. trans-Oct-2-enoyl-[acp] <=> Octanoyl-[acp]. Octanoyl-[acp] + NAD+ <=> trans-Oct-2-enoyl-[acp] + NADH + H+ (R04958, EC 1.3.1.9). Catalysed by enoyl-[acyl-carrier protein] reductase / trans-2-enoyl-CoA reductase (NAD+): HXW73_04150.
13. Octanoyl-[acp] + Malonyl-[acyl-carrier protein] <=> 3-Oxodecanoyl-[acp]. Octanoyl-[acp] + Malonyl-[acyl-carrier protein] <=> 3-Oxodecanoyl-[acp] + CO2 + Acyl-carrier protein (R04960, EC 2.3.1.179, 2.3.1.41). Catalysed by 3-oxoacyl-[acyl-carrier-protein] synthase I: fabB, HXW73_16190; 3-oxoacyl-[acyl-carrier-protein] synthase II: fabF, HXW73_16205.
14. 3-Oxodecanoyl-[acp] <=> (3R)-3-Hydroxydecanoyl-[acyl-carrier protein]. (3R)-3-Hydroxydecanoyl-[acyl-carrier protein] + NADP+ <=> 3-Oxodecanoyl-[acp] + NADPH (R04534, EC 1.1.1.100). Catalysed by 3-oxoacyl-[acyl-carrier protein] reductase: HXW73_06000, fabG, HXW73_07970, HXW73_16320, HXW73_16325.
15. (3R)-3-Hydroxydecanoyl-[acyl-carrier protein] <=> trans-Dec-2-enoyl-[acp]. (3R)-3-Hydroxydecanoyl-[acyl-carrier protein] <=> trans-Dec-2-enoyl-[acp] + H2O (R04535, EC 4.2.1.59). Catalysed by 3-hydroxyacyl-[acyl-carrier protein] dehydratase / trans-2-decenoyl-[acyl-carrier protein] isomerase: fabA; 3-hydroxyacyl-[acyl-carrier-protein] dehydratase: fabZ.
16. trans-Dec-2-enoyl-[acp] <=> Decanoyl-[acp]. Decanoyl-[acp] + NAD+ <=> trans-Dec-2-enoyl-[acp] + NADH + H+ (R04961, EC 1.3.1.9). Catalysed by enoyl-[acyl-carrier protein] reductase / trans-2-enoyl-CoA reductase (NAD+): HXW73_04150.
17. Decanoyl-[acp] + Malonyl-[acyl-carrier protein] <=> 3-Oxododecanoyl-[acp]. Decanoyl-[acp] + Malonyl-[acyl-carrier protein] <=> 3-Oxododecanoyl-[acp] + CO2 + Acyl-carrier protein (R04963, EC 2.3.1.179, 2.3.1.41). Catalysed by 3-oxoacyl-[acyl-carrier-protein] synthase I: fabB, HXW73_16190; 3-oxoacyl-[acyl-carrier-protein] synthase II: fabF, HXW73_16205.
18. 3-Oxododecanoyl-[acp] <=> (3R)-3-Hydroxydodecanoyl-[acyl-carrier protein]. (3R)-3-Hydroxydodecanoyl-[acyl-carrier protein] + NADP+ <=> 3-Oxododecanoyl-[acp] + NADPH + H+ (R04964, EC 1.1.1.100). Catalysed by 3-oxoacyl-[acyl-carrier protein] reductase: HXW73_06000, fabG, HXW73_07970, HXW73_16320, HXW73_16325.
19. (3R)-3-Hydroxydodecanoyl-[acyl-carrier protein] <=> trans-Dodec-2-enoyl-[acp]. (3R)-3-Hydroxydodecanoyl-[acyl-carrier protein] <=> trans-Dodec-2-enoyl-[acp] + H2O (R04965, EC 4.2.1.59). Catalysed by 3-hydroxyacyl-[acyl-carrier protein] dehydratase / trans-2-decenoyl-[acyl-carrier protein] isomerase: fabA; 3-hydroxyacyl-[acyl-carrier-protein] dehydratase: fabZ.
20. trans-Dodec-2-enoyl-[acp] <=> Dodecanoyl-[acyl-carrier protein]. Dodecanoyl-[acyl-carrier protein] + NAD+ <=> trans-Dodec-2-enoyl-[acp] + NADH + H+ (R04724, EC 1.3.1.9). Catalysed by enoyl-[acyl-carrier protein] reductase / trans-2-enoyl-CoA reductase (NAD+): HXW73_04150.
21. Dodecanoyl-[acyl-carrier protein] + Malonyl-[acyl-carrier protein] <=> 3-Oxotetradecanoyl-[acp]. Dodecanoyl-[acyl-carrier protein] + Malonyl-[acyl-carrier protein] <=> 3-Oxotetradecanoyl-[acp] + CO2 + Acyl-carrier protein (R04726, EC 2.3.1.179, 2.3.1.41). Catalysed by 3-oxoacyl-[acyl-carrier-protein] synthase I: fabB, HXW73_16190; 3-oxoacyl-[acyl-carrier-protein] synthase II: fabF, HXW73_16205.
22. 3-Oxotetradecanoyl-[acp] <=> (3R)-3-Hydroxytetradecanoyl-[acyl-carrier protein]. (3R)-3-Hydroxytetradecanoyl-[acyl-carrier protein] + NADP+ <=> 3-Oxotetradecanoyl-[acp] + NADPH + H+ (R04566, EC 1.1.1.100). Catalysed by 3-oxoacyl-[acyl-carrier protein] reductase: HXW73_06000, fabG, HXW73_07970, HXW73_16320, HXW73_16325.
23. (3R)-3-Hydroxytetradecanoyl-[acyl-carrier protein] <=> trans-Tetradec-2-enoyl-[acp]. (3R)-3-Hydroxytetradecanoyl-[acyl-carrier protein] <=> trans-Tetradec-2-enoyl-[acp] + H2O (R04568, EC 4.2.1.59). Catalysed by 3-hydroxyacyl-[acyl-carrier protein] dehydratase / trans-2-decenoyl-[acyl-carrier protein] isomerase: fabA; 3-hydroxyacyl-[acyl-carrier-protein] dehydratase: fabZ.
24. trans-Tetradec-2-enoyl-[acp] <=> Tetradecanoyl-[acp]. Tetradecanoyl-[acp] + NAD+ <=> trans-Tetradec-2-enoyl-[acp] + NADH + H+ (R04966, EC 1.3.1.9). Catalysed by enoyl-[acyl-carrier protein] reductase / trans-2-enoyl-CoA reductase (NAD+): HXW73_04150.
25. Tetradecanoyl-[acp] + Malonyl-[acyl-carrier protein] <=> 3-Oxohexadecanoyl-[acp]. Tetradecanoyl-[acp] + Malonyl-[acyl-carrier protein] <=> 3-Oxohexadecanoyl-[acp] + CO2 + Acyl-carrier protein (R04968, EC 2.3.1.179, 2.3.1.41). Catalysed by 3-oxoacyl-[acyl-carrier-protein] synthase I: fabB, HXW73_16190; 3-oxoacyl-[acyl-carrier-protein] synthase II: fabF, HXW73_16205.
26. 3-Oxohexadecanoyl-[acp] <=> (3R)-3-Hydroxypalmitoyl-[acyl-carrier protein]. (3R)-3-Hydroxypalmitoyl-[acyl-carrier protein] + NADP+ <=> 3-Oxohexadecanoyl-[acp] + NADPH + H+ (R04543, EC 1.1.1.100). Catalysed by 3-oxoacyl-[acyl-carrier protein] reductase: HXW73_06000, fabG, HXW73_07970, HXW73_16320, HXW73_16325.
27. (3R)-3-Hydroxypalmitoyl-[acyl-carrier protein] <=> trans-Hexadec-2-enoyl-[acp]. (3R)-3-Hydroxypalmitoyl-[acyl-carrier protein] <=> trans-Hexadec-2-enoyl-[acp] + H2O (R04544, EC 4.2.1.59). Catalysed by 3-hydroxyacyl-[acyl-carrier protein] dehydratase / trans-2-decenoyl-[acyl-carrier protein] isomerase: fabA; 3-hydroxyacyl-[acyl-carrier-protein] dehydratase: fabZ.
28. trans-Hexadec-2-enoyl-[acp] <=> Hexadecanoyl-[acp]. Hexadecanoyl-[acp] + NAD+ <=> trans-Hexadec-2-enoyl-[acp] + NADH + H+ (R04969, EC 1.3.1.9). Catalysed by enoyl-[acyl-carrier protein] reductase / trans-2-enoyl-CoA reductase (NAD+): HXW73_04150.

beta-Oxidation (module M00087, complete in this genome)
1. Palmitoyl-CoA <=> trans-Hexadec-2-enoyl-CoA. Palmitoyl-CoA + FAD <=> trans-Hexadec-2-enoyl-CoA + FADH2 (R01279, EC 1.3.99.-). Catalysed by acyl-CoA dehydrogenase: HXW73_07850.
2. trans-Hexadec-2-enoyl-CoA <=> (S)-3-Hydroxyhexadecanoyl-CoA. (S)-3-Hydroxyhexadecanoyl-CoA <=> trans-Hexadec-2-enoyl-CoA + H2O (R04738, EC 4.2.1.17). Catalysed by 3-hydroxyacyl-CoA dehydrogenase / enoyl-CoA hydratase / 3-hydroxybutyryl-CoA epimerase / enoyl-CoA isomerase: fadB (HXW73_10945).
3. (S)-3-Hydroxyhexadecanoyl-CoA <=> 3-Oxopalmitoyl-CoA. (S)-3-Hydroxyhexadecanoyl-CoA + NAD+ <=> 3-Oxopalmitoyl-CoA + NADH + H+ (R04737, EC 1.1.1.35). Catalysed by 3-hydroxyacyl-CoA dehydrogenase / enoyl-CoA hydratase / 3-hydroxybutyryl-CoA epimerase / enoyl-CoA isomerase: fadB; 3-hydroxyacyl-CoA dehydrogenase: HXW73_17180.
4. 3-Oxopalmitoyl-CoA <=> Tetradecanoyl-CoA + Acetyl-CoA. Tetradecanoyl-CoA + Acetyl-CoA <=> CoA + 3-Oxopalmitoyl-CoA (R03991, EC 2.3.1.16). Catalysed by acetyl-CoA acyltransferase: fadA (HXW73_10940).
5. Tetradecanoyl-CoA <=> trans-Tetradec-2-enoyl-CoA. Tetradecanoyl-CoA + FAD <=> trans-Tetradec-2-enoyl-CoA + FADH2 (R03990, EC 1.3.99.-). Catalysed by acyl-CoA dehydrogenase: HXW73_07850.
6. trans-Tetradec-2-enoyl-CoA <=> (S)-3-Hydroxytetradecanoyl-CoA. (S)-3-Hydroxytetradecanoyl-CoA <=> trans-Tetradec-2-enoyl-CoA + H2O (R04740, EC 4.2.1.17). Catalysed by 3-hydroxyacyl-CoA dehydrogenase / enoyl-CoA hydratase / 3-hydroxybutyryl-CoA epimerase / enoyl-CoA isomerase: fadB.
7. (S)-3-Hydroxytetradecanoyl-CoA <=> 3-Oxotetradecanoyl-CoA. (S)-3-Hydroxytetradecanoyl-CoA + NAD+ <=> 3-Oxotetradecanoyl-CoA + NADH (R04739, EC 1.1.1.35). Catalysed by 3-hydroxyacyl-CoA dehydrogenase / enoyl-CoA hydratase / 3-hydroxybutyryl-CoA epimerase / enoyl-CoA isomerase: fadB; 3-hydroxyacyl-CoA dehydrogenase: HXW73_17180.
8. 3-Oxotetradecanoyl-CoA <=> Lauroyl-CoA + Acetyl-CoA. Lauroyl-CoA + Acetyl-CoA <=> CoA + 3-Oxotetradecanoyl-CoA (R03858, EC 2.3.1.16). Catalysed by acetyl-CoA acyltransferase: fadA.
9. Lauroyl-CoA <=> 2-trans-Dodecenoyl-CoA. Lauroyl-CoA + FAD <=> 2-trans-Dodecenoyl-CoA + FADH2 (R03857, EC 1.3.99.-). Catalysed by acyl-CoA dehydrogenase: HXW73_07850.
10. 2-trans-Dodecenoyl-CoA <=> (S)-3-Hydroxydodecanoyl-CoA. (S)-3-Hydroxydodecanoyl-CoA <=> 2-trans-Dodecenoyl-CoA + H2O (R04170, EC 4.2.1.17). Catalysed by 3-hydroxyacyl-CoA dehydrogenase / enoyl-CoA hydratase / 3-hydroxybutyryl-CoA epimerase / enoyl-CoA isomerase: fadB.
11. (S)-3-Hydroxydodecanoyl-CoA <=> 3-Oxododecanoyl-CoA. (S)-3-Hydroxydodecanoyl-CoA + NAD+ <=> 3-Oxododecanoyl-CoA + NADH + H+ (R04741, EC 1.1.1.35). Catalysed by 3-hydroxyacyl-CoA dehydrogenase / enoyl-CoA hydratase / 3-hydroxybutyryl-CoA epimerase / enoyl-CoA isomerase: fadB; 3-hydroxyacyl-CoA dehydrogenase: HXW73_17180.
12. 3-Oxododecanoyl-CoA <=> Decanoyl-CoA + Acetyl-CoA. Decanoyl-CoA + Acetyl-CoA <=> CoA + 3-Oxododecanoyl-CoA (R04742, EC 2.3.1.16). Catalysed by acetyl-CoA acyltransferase: fadA.
13. Decanoyl-CoA <=> trans-Dec-2-enoyl-CoA. Decanoyl-CoA + FAD <=> trans-Dec-2-enoyl-CoA + FADH2 (R04754, EC 1.3.99.-). Catalysed by acyl-CoA dehydrogenase: HXW73_07850.
14. trans-Dec-2-enoyl-CoA <=> (S)-Hydroxydecanoyl-CoA. (S)-Hydroxydecanoyl-CoA <=> trans-Dec-2-enoyl-CoA + H2O (R04744, EC 4.2.1.17). Catalysed by 3-hydroxyacyl-CoA dehydrogenase / enoyl-CoA hydratase / 3-hydroxybutyryl-CoA epimerase / enoyl-CoA isomerase: fadB.
15. (S)-Hydroxydecanoyl-CoA <=> 3-Oxodecanoyl-CoA. (S)-Hydroxydecanoyl-CoA + NAD+ <=> 3-Oxodecanoyl-CoA + NADH + H+ (R04743, EC 1.1.1.35). Catalysed by 3-hydroxyacyl-CoA dehydrogenase: HXW73_17180.
16. 3-Oxodecanoyl-CoA <=> Octanoyl-CoA + Acetyl-CoA. Octanoyl-CoA + Acetyl-CoA <=> CoA + 3-Oxodecanoyl-CoA (R03778, EC 2.3.1.16). Catalysed by acetyl-CoA acyltransferase: fadA.
17. Octanoyl-CoA <=> trans-Oct-2-enoyl-CoA. Octanoyl-CoA + FAD <=> trans-Oct-2-enoyl-CoA + FADH2 (R03777, EC 1.3.99.-). Catalysed by acyl-CoA dehydrogenase: HXW73_07850.
18. trans-Oct-2-enoyl-CoA <=> (S)-3-Hydroxyoctanoyl-CoA. (S)-3-Hydroxyoctanoyl-CoA <=> trans-Oct-2-enoyl-CoA + H2O (R04746, EC 4.2.1.17). Catalysed by 3-hydroxyacyl-CoA dehydrogenase / enoyl-CoA hydratase / 3-hydroxybutyryl-CoA epimerase / enoyl-CoA isomerase: fadB.
19. (S)-3-Hydroxyoctanoyl-CoA <=> 3-Oxooctanoyl-CoA. (S)-3-Hydroxyoctanoyl-CoA + NAD+ <=> 3-Oxooctanoyl-CoA + NADH + H+ (R04745, EC 1.1.1.35). Catalysed by 3-hydroxyacyl-CoA dehydrogenase / enoyl-CoA hydratase / 3-hydroxybutyryl-CoA epimerase / enoyl-CoA isomerase: fadB; 3-hydroxyacyl-CoA dehydrogenase: HXW73_17180.
20. 3-Oxooctanoyl-CoA <=> Hexanoyl-CoA + Acetyl-CoA. Hexanoyl-CoA + Acetyl-CoA <=> CoA + 3-Oxooctanoyl-CoA (R04747, EC 2.3.1.16). Catalysed by acetyl-CoA acyltransferase: fadA.
21. Hexanoyl-CoA <=> trans-Hex-2-enoyl-CoA. Hexanoyl-CoA + FAD <=> trans-Hex-2-enoyl-CoA + FADH2 (R04751, EC 1.3.99.-). Catalysed by acyl-CoA dehydrogenase: HXW73_07850.
22. trans-Hex-2-enoyl-CoA <=> (S)-Hydroxyhexanoyl-CoA. (S)-Hydroxyhexanoyl-CoA <=> trans-Hex-2-enoyl-CoA + H2O (R04749, EC 4.2.1.17). Catalysed by 3-hydroxyacyl-CoA dehydrogenase / enoyl-CoA hydratase / 3-hydroxybutyryl-CoA epimerase / enoyl-CoA isomerase: fadB.
23. (S)-Hydroxyhexanoyl-CoA <=> 3-Oxohexanoyl-CoA. (S)-Hydroxyhexanoyl-CoA + NAD+ <=> 3-Oxohexanoyl-CoA + NADH + H+ (R04748, EC 1.1.1.35). Catalysed by 3-hydroxyacyl-CoA dehydrogenase / enoyl-CoA hydratase / 3-hydroxybutyryl-CoA epimerase / enoyl-CoA isomerase: fadB; 3-hydroxyacyl-CoA dehydrogenase: HXW73_17180.
24. 3-Oxohexanoyl-CoA <=> Butanoyl-CoA + Acetyl-CoA. Acetyl-CoA + Butanoyl-CoA <=> CoA + 3-Oxohexanoyl-CoA (R01177, EC 2.3.1.16, 2.3.1.9). Catalysed by acetyl-CoA C-acetyltransferase: HXW73_01530, bktB (HXW73_10980), HXW73_11065; acetyl-CoA acyltransferase: fadA.
25. Butanoyl-CoA <=> Crotonoyl-CoA. Butanoyl-CoA + FAD <=> FADH2 + Crotonoyl-CoA (R01175, EC 1.3.99.-). Catalysed by acyl-CoA dehydrogenase: HXW73_07850.
26. Crotonoyl-CoA <=> (S)-3-Hydroxybutanoyl-CoA. (S)-3-Hydroxybutanoyl-CoA <=> Crotonoyl-CoA + H2O (R03026, EC 4.2.1.150, 4.2.1.17). Catalysed by short-chain-enoyl-CoA hydratase: HXW73_12265; 3-hydroxyacyl-CoA dehydrogenase / enoyl-CoA hydratase / 3-hydroxybutyryl-CoA epimerase / enoyl-CoA isomerase: fadB.
27. (S)-3-Hydroxybutanoyl-CoA <=> Acetoacetyl-CoA. (S)-3-Hydroxybutanoyl-CoA + NAD+ <=> Acetoacetyl-CoA + NADH + H+ (R01975, EC 1.1.1.35). Catalysed by 3-hydroxyacyl-CoA dehydrogenase / enoyl-CoA hydratase / 3-hydroxybutyryl-CoA epimerase / enoyl-CoA isomerase: fadB; 3-hydroxyacyl-CoA dehydrogenase: HXW73_17180.
28. Acetoacetyl-CoA <=> Acetyl-CoA. 2 Acetyl-CoA <=> CoA + Acetoacetyl-CoA (R00238, EC 2.3.1.16, 2.3.1.9). Catalysed by acetyl-CoA C-acetyltransferase: HXW73_01530, bktB, HXW73_11065; acetyl-CoA acyltransferase: fadA.

Citrate cycle (TCA cycle, Krebs cycle) (module M00009, complete in this genome)
1. Acetyl-CoA + Oxaloacetate <=> Citrate. Citrate + CoA <=> Acetyl-CoA + H2O + Oxaloacetate (R00351, EC 2.3.3.1, 2.3.3.5). Catalysed by citrate synthase: gltA (HXW73_11965); 2-methylcitrate synthase: prpC (HXW73_11345).
2. Citrate <=> Isocitrate. Citrate <=> cis-Aconitate + H2O (R01325, EC 4.2.1.3). Catalysed by aconitate hydratase: acnA (HXW73_14955), HXW73_16475; aconitate hydratase 2 / 2-methylisocitrate dehydratase: acnB (HXW73_09605). Then: Isocitrate <=> cis-Aconitate + H2O (R01900, EC 4.2.1.3). Catalysed by aconitate hydratase: acnA, HXW73_16475; aconitate hydratase 2 / 2-methylisocitrate dehydratase: acnB. Alternatively: Citrate <=> Isocitrate (R01324, EC 4.2.1.3). Catalysed by aconitate hydratase: acnA, HXW73_16475; aconitate hydratase 2 / 2-methylisocitrate dehydratase: acnB.
3. Isocitrate <=> 2-Oxoglutarate. Isocitrate + NADP+ <=> Oxalosuccinate + NADPH + H+ (R01899, EC 1.1.1.42). Catalysed by isocitrate dehydrogenase: HXW73_05495. Then: Oxalosuccinate <=> 2-Oxoglutarate + CO2 (R00268, EC 1.1.1.42). Catalysed by isocitrate dehydrogenase: HXW73_05495. Alternatively: Isocitrate + NADP+ <=> 2-Oxoglutarate + CO2 + NADPH + H+ (R00267, EC 1.1.1.42). Catalysed by isocitrate dehydrogenase: HXW73_05495. Alternatively: Isocitrate + NAD+ <=> 2-Oxoglutarate + CO2 + NADH + H+ (R00709, EC 1.1.1.41). Catalysed by isocitrate dehydrogenase (NAD+): HXW73_13585.
4. 2-Oxoglutarate + Enzyme N6-(lipoyl)lysine => [Dihydrolipoyllysine-residue succinyltransferase] S-succinyldihydrolipoyllysine. 2-Oxoglutarate + Thiamin diphosphate <=> 3-Carboxy-1-hydroxypropyl-ThPP + CO2 (R00621, EC 1.2.4.2). Catalysed by 2-oxoglutarate dehydrogenase E1 component: HXW73_11940. Then: 3-Carboxy-1-hydroxypropyl-ThPP + Enzyme N6-(lipoyl)lysine <=> [Dihydrolipoyllysine-residue succinyltransferase] S-succinyldihydrolipoyllysine + Thiamin diphosphate (R03316, EC 1.2.4.2). Catalysed by 2-oxoglutarate dehydrogenase E1 component: HXW73_11940. Alternatively: 2-Oxoglutarate + Enzyme N6-(lipoyl)lysine <=> [Dihydrolipoyllysine-residue succinyltransferase] S-succinyldihydrolipoyllysine + CO2 (R01700, EC 1.2.4.2). Catalysed by 2-oxoglutarate dehydrogenase E1 component: HXW73_11940.
5. [Dihydrolipoyllysine-residue succinyltransferase] S-succinyldihydrolipoyllysine => Succinyl-CoA + Enzyme N6-(dihydrolipoyl)lysine. Succinyl-CoA + Enzyme N6-(dihydrolipoyl)lysine <=> CoA + [Dihydrolipoyllysine-residue succinyltransferase] S-succinyldihydrolipoyllysine (R02570, EC 2.3.1.61). Catalysed by 2-oxoglutarate dehydrogenase E2 component (dihydrolipoamide succinyltransferase): odhB (HXW73_11935).
6. Enzyme N6-(dihydrolipoyl)lysine <=> Enzyme N6-(lipoyl)lysine. Enzyme N6-(dihydrolipoyl)lysine + NAD+ <=> Enzyme N6-(lipoyl)lysine + NADH + H+ (R07618, EC 1.8.1.4). Catalysed by dihydrolipoyl dehydrogenase: lpdA (HXW73_11930).
7. Succinyl-CoA <=> Succinate. ATP + Succinate + CoA <=> ADP + Orthophosphate + Succinyl-CoA (R00405, EC 6.2.1.5). Catalysed by succinyl-CoA synthetase alpha subunit: sucD (HXW73_11920); succinyl-CoA synthetase beta subunit: sucC (HXW73_11925).
8. Succinate <=> Fumarate. Quinone + Succinate <=> Hydroquinone + Fumarate (R02164, EC 1.3.5.1). Catalysed by succinate dehydrogenase flavoprotein subunit: HXW73_11950; succinate dehydrogenase iron-sulfur subunit: HXW73_11945; succinate dehydrogenase cytochrome b subunit: sdhC (HXW73_11960); succinate dehydrogenase membrane anchor subunit: sdhD (HXW73_11955).
9. Fumarate <=> (S)-Malate. (S)-Malate <=> Fumarate + H2O (R01082, EC 4.2.1.2). Catalysed by fumarate hydratase, class I: HXW73_08625; fumarate hydratase, class II: HXW73_09755.
10. (S)-Malate <=> Oxaloacetate. (S)-Malate + NAD+ <=> Oxaloacetate + NADH + H+ (R00342, EC 1.1.1.37). Catalysed by malate dehydrogenase: HXW73_05860.

Valine/isoleucine biosynthesis, pyruvate => valine / 2-oxobutanoate => isoleucine (module M00019, complete in this genome)
1. Pyruvate <=> (S)-2-Acetolactate. (S)-2-Acetolactate + CO2 <=> 2 Pyruvate (R00226, EC 2.2.1.6). Catalysed by acetolactate synthase I/II/III large subunit: HXW73_04260, HXW73_14895, HXW73_15340; acetolactate synthase I/III small subunit: ilvN (HXW73_14890).
2. (S)-2-Acetolactate <=> 3-Hydroxy-3-methyl-2-oxobutanoic acid (R05071, EC 1.1.1.86). Catalysed by ketol-acid reductoisomerase: ilvC (HXW73_14880).
3. 3-Hydroxy-3-methyl-2-oxobutanoic acid => (R)-2,3-Dihydroxy-3-methylbutanoate. (R)-2,3-Dihydroxy-3-methylbutanoate + NADP+ <=> 3-Hydroxy-3-methyl-2-oxobutanoic acid + NADPH + H+ (R04440, EC 1.1.1.86). Catalysed by ketol-acid reductoisomerase: ilvC.
Alternative to steps 2-3: (S)-2-Acetolactate => (R)-2,3-Dihydroxy-3-methylbutanoate. (R)-2,3-Dihydroxy-3-methylbutanoate + NADP+ <=> (S)-2-Acetolactate + NADPH + H+ (R04439, EC 1.1.1.86). Catalysed by ketol-acid reductoisomerase: ilvC.
4. (R)-2,3-Dihydroxy-3-methylbutanoate <=> 3-Methyl-2-oxobutanoic acid. (R)-2,3-Dihydroxy-3-methylbutanoate <=> 3-Methyl-2-oxobutanoic acid + H2O (R04441, EC 4.2.1.9). Catalysed by dihydroxy-acid dehydratase: ilvD (HXW73_04660).
5. 3-Methyl-2-oxobutanoic acid <=> L-Valine. L-Valine + 2-Oxoglutarate <=> 3-Methyl-2-oxobutanoic acid + L-Glutamate (R01214, EC 2.6.1.42). Catalysed by branched-chain amino acid aminotransferase: HXW73_02740, HXW73_03255.
6. New starting compound: 2-Oxobutanoate <=> (S)-2-Aceto-2-hydroxybutanoate. Pyruvate + 2-Oxobutanoate <=> (S)-2-Aceto-2-hydroxybutanoate + CO2 (R08648, EC 2.2.1.6). Catalysed by acetolactate synthase I/II/III large subunit: HXW73_04260, HXW73_14895, HXW73_15340; acetolactate synthase I/III small subunit: ilvN.
7. (S)-2-Aceto-2-hydroxybutanoate <=> (R)-3-Hydroxy-3-methyl-2-oxopentanoate (R05069, EC 1.1.1.86). Catalysed by ketol-acid reductoisomerase: ilvC.
8. (R)-3-Hydroxy-3-methyl-2-oxopentanoate => (R)-2,3-Dihydroxy-3-methylpentanoate. (R)-2,3-Dihydroxy-3-methylpentanoate + NADP+ <=> (R)-3-Hydroxy-3-methyl-2-oxopentanoate + NADPH + H+ (R05068, EC 1.1.1.86). Catalysed by ketol-acid reductoisomerase: ilvC.
9. (R)-2,3-Dihydroxy-3-methylpentanoate <=> (S)-3-Methyl-2-oxopentanoic acid. (R)-2,3-Dihydroxy-3-methylpentanoate <=> (S)-3-Methyl-2-oxopentanoic acid + H2O (R05070, EC 4.2.1.9). Catalysed by dihydroxy-acid dehydratase: ilvD.
10. (S)-3-Methyl-2-oxopentanoic acid <=> L-Isoleucine. L-Isoleucine + 2-Oxoglutarate <=> (S)-3-Methyl-2-oxopentanoic acid + L-Glutamate (R02199, EC 2.6.1.42). Catalysed by branched-chain amino acid aminotransferase: HXW73_02740, HXW73_03255.

De novo purine biosynthesis, PRPP + glutamine => IMP (module M00048, complete in this genome)
1. 5-Phospho-alpha-D-ribose 1-diphosphate + L-Glutamine <=> 5-Phosphoribosylamine. 5-Phosphoribosylamine + Diphosphate + L-Glutamate <=> L-Glutamine + 5-Phospho-alpha-D-ribose 1-diphosphate + H2O (R01072, EC 2.4.2.14). Catalysed by amidophosphoribosyltransferase: purF (HXW73_09845).
2. 5-Phosphoribosylamine <=> 5'-Phosphoribosylglycinamide. ATP + 5-Phosphoribosylamine + Glycine <=> ADP + Orthophosphate + 5'-Phosphoribosylglycinamide (R04144, EC 6.3.4.13). Catalysed by phosphoribosylamine---glycine ligase: purD (HXW73_04965).
3. 5'-Phosphoribosylglycinamide <=> 5'-Phosphoribosyl-N-formylglycinamide. 10-Formyltetrahydrofolate + 5'-Phosphoribosylglycinamide <=> Tetrahydrofolate + 5'-Phosphoribosyl-N-formylglycinamide (R04325, EC 2.1.2.2). Catalysed by phosphoribosylglycinamide formyltransferase 1: purN (HXW73_09780).
4. 5'-Phosphoribosyl-N-formylglycinamide <=> 2-(Formamido)-N1-(5'-phosphoribosyl)acetamidine. ATP + 5'-Phosphoribosyl-N-formylglycinamide + L-Glutamine + H2O <=> ADP + Orthophosphate + 2-(Formamido)-N1-(5'-phosphoribosyl)acetamidine + L-Glutamate (R04463, EC 6.3.5.3). Catalysed by phosphoribosylformylglycinamidine synthase: purL (HXW73_14415).
5. 2-(Formamido)-N1-(5'-phosphoribosyl)acetamidine <=> Aminoimidazole ribotide. ATP + 2-(Formamido)-N1-(5'-phosphoribosyl)acetamidine <=> ADP + Orthophosphate + Aminoimidazole ribotide (R04208, EC 6.3.3.1). Catalysed by phosphoribosylformylglycinamidine cyclo-ligase: purM (HXW73_09775).
6. Aminoimidazole ribotide <=> 5-Carboxyamino-1-(5-phospho-D-ribosyl)imidazole. ATP + Aminoimidazole ribotide + HCO3- <=> ADP + Orthophosphate + 5-Carboxyamino-1-(5-phospho-D-ribosyl)imidazole (R07404, EC 6.3.4.18). Catalysed by 5-(carboxyamino)imidazole ribonucleotide synthase: HXW73_04680.
7. 5-Carboxyamino-1-(5-phospho-D-ribosyl)imidazole <=> 1-(5-Phospho-D-ribosyl)-5-amino-4-imidazolecarboxylate (R07405, EC 5.4.99.18). Catalysed by 5-(carboxyamino)imidazole ribonucleotide mutase: purE (HXW73_04675).
8. 1-(5-Phospho-D-ribosyl)-5-amino-4-imidazolecarboxylate <=> 1-(5'-Phosphoribosyl)-5-amino-4-(N-succinocarboxamide)-imidazole. ATP + 1-(5-Phospho-D-ribosyl)-5-amino-4-imidazolecarboxylate + L-Aspartate <=> ADP + Orthophosphate + 1-(5'-Phosphoribosyl)-5-amino-4-(N-succinocarboxamide)-imidazole (R04591, EC 6.3.2.6). Catalysed by phosphoribosylaminoimidazole-succinocarboxamide synthase: purC (HXW73_14345).
9. 1-(5'-Phosphoribosyl)-5-amino-4-(N-succinocarboxamide)-imidazole <=> 1-(5'-Phosphoribosyl)-5-amino-4-imidazolecarboxamide. 1-(5'-Phosphoribosyl)-5-amino-4-(N-succinocarboxamide)-imidazole <=> Fumarate + 1-(5'-Phosphoribosyl)-5-amino-4-imidazolecarboxamide (R04559, EC 4.3.2.2). Catalysed by adenylosuccinate lyase: purB (HXW73_05470).
10. 1-(5'-Phosphoribosyl)-5-amino-4-imidazolecarboxamide <=> 1-(5'-Phosphoribosyl)-5-formamido-4-imidazolecarboxamide. 10-Formyltetrahydrofolate + 1-(5'-Phosphoribosyl)-5-amino-4-imidazolecarboxamide <=> Tetrahydrofolate + 1-(5'-Phosphoribosyl)-5-formamido-4-imidazolecarboxamide (R04560, EC 2.1.2.3). Catalysed by phosphoribosylaminoimidazolecarboxamide formyltransferase / IMP cyclohydrolase: purH (HXW73_08005).
11. 1-(5'-Phosphoribosyl)-5-formamido-4-imidazolecarboxamide <=> IMP. IMP + H2O <=> 1-(5'-Phosphoribosyl)-5-formamido-4-imidazolecarboxamide (R01127, EC 3.5.4.10). Catalysed by phosphoribosylaminoimidazolecarboxamide formyltransferase / IMP cyclohydrolase: purH.

Heme biosynthesis, plants and bacteria, glutamate => heme (module M00121, complete in this genome)
1. L-Glutamate <=> L-Glutamyl-tRNA(Glu). tRNA(Glu) + L-Glutamate + ATP <=> L-Glutamyl-tRNA(Glu) + Diphosphate + AMP (R05578, EC 6.1.1.17). Catalysed by glutamyl-tRNA synthetase: HXW73_11985.
2. L-Glutamyl-tRNA(Glu) <=> (S)-4-Amino-5-oxopentanoate. L-Glutamyl-tRNA(Glu) + NADPH + H+ <=> (S)-4-Amino-5-oxopentanoate + tRNA(Glu) + NADP+ (R04109, EC 1.2.1.70). Catalysed by glutamyl-tRNA reductase: HXW73_11615.
3. (S)-4-Amino-5-oxopentanoate <=> 5-Aminolevulinate. 5-Aminolevulinate <=> (S)-4-Amino-5-oxopentanoate (R02272, EC 5.4.3.8). Catalysed by glutamate-1-semialdehyde 2,1-aminomutase: hemL (HXW73_17690).
4. 5-Aminolevulinate <=> Porphobilinogen. 2 5-Aminolevulinate <=> Porphobilinogen + 2 H2O (R00036, EC 4.2.1.24). Catalysed by porphobilinogen synthase: hemB (HXW73_14515).
5. Porphobilinogen <=> Hydroxymethylbilane. 4 Porphobilinogen + H2O <=> Hydroxymethylbilane + 4 Ammonia (R00084, EC 2.5.1.61). Catalysed by hydroxymethylbilane synthase: hemC (HXW73_17130).
6. Hydroxymethylbilane <=> Uroporphyrinogen III. Hydroxymethylbilane <=> Uroporphyrinogen III + H2O (R03165, EC 4.2.1.75). Catalysed by uroporphyrinogen-III synthase: HXW73_17135.
7. Uroporphyrinogen III <=> Coproporphyrinogen III. Uroporphyrinogen III <=> Coproporphyrinogen III + 4 CO2 (R03197, EC 4.1.1.37). Catalysed by uroporphyrinogen decarboxylase: hemE (HXW73_16660).
8. Coproporphyrinogen III <=> Protoporphyrinogen IX. Coproporphyrinogen III + Oxygen <=> Protoporphyrinogen IX + 2 CO2 + 2 H2O (R03220, EC 1.3.3.3). Catalysed by coproporphyrinogen III oxidase: hemF (HXW73_03005). Alternatively: Coproporphyrinogen III + 2 S-Adenosyl-L-methionine <=> Protoporphyrinogen IX + 2 CO2 + 2 L-Methionine + 2 5'-Deoxyadenosine (R06895, EC 1.3.98.3). Catalysed by oxygen-independent coproporphyrinogen III oxidase: hemN (HXW73_14230).
9. Protoporphyrinogen IX <=> Protoporphyrin. Protoporphyrinogen IX + 3 Acceptor <=> Protoporphyrin + 3 Reduced acceptor (R12605, EC 1.3.99.-). Catalysed by protoporphyrinogen IX oxidase: HXW73_07400, hemJ (HXW73_17680).
10. Protoporphyrin <=> Heme. Protoporphyrin + Fe2+ <=> Heme + 2 H+ (R00310, EC 4.98.1.1). Catalysed by protoporphyrin/coproporphyrin ferrochelatase: HXW73_04925.

Glycolysis (Embden-Meyerhof pathway), glucose => pyruvate (module M00001, complete in this genome)
1. alpha-D-Glucose <=> alpha-D-Glucose 6-phosphate. ATP + alpha-D-Glucose <=> ADP + alpha-D-Glucose 6-phosphate (R01786, EC 2.7.1.2). Catalysed by glucokinase: glk (HXW73_10590).
2. alpha-D-Glucose 6-phosphate <=> D-Fructose 6-phosphate (R13199, EC 5.3.1.9). Catalysed by glucose-6-phosphate isomerase: pgi (HXW73_06210), pgi (HXW73_10740).
3. D-Fructose 6-phosphate <=> D-Fructose 1,6-bisphosphate. ATP + D-Fructose 6-phosphate <=> ADP + D-Fructose 1,6-bisphosphate (R00756, EC 2.7.1.11). Catalysed by ATP-dependent phosphofructokinase / diphosphate-dependent phosphofructokinase: HXW73_08050.
4. D-Fructose 1,6-bisphosphate <=> Glycerone phosphate + D-Glyceraldehyde 3-phosphate (R01068, EC 4.1.2.13). Catalysed by fructose-bisphosphate aldolase, class II: HXW73_01685; fructose-bisphosphate aldolase, class I: HXW73_15675.
5. Glycerone phosphate <=> D-Glyceraldehyde 3-phosphate. D-Glyceraldehyde 3-phosphate <=> Glycerone phosphate (R01015, EC 5.3.1.1). Catalysed by triosephosphate isomerase (TIM): HXW73_01470.
6. D-Glyceraldehyde 3-phosphate <=> 3-Phospho-D-glyceroyl phosphate. D-Glyceraldehyde 3-phosphate + Orthophosphate + NAD+ <=> 3-Phospho-D-glyceroyl phosphate + NADH + H+ (R01061, EC 1.2.1.12). Catalysed by glyceraldehyde 3-phosphate dehydrogenase (phosphorylating): HXW73_10105, gap (HXW73_10705).
7. 3-Phospho-D-glyceroyl phosphate <=> 3-Phospho-D-glycerate. ATP + 3-Phospho-D-glycerate <=> ADP + 3-Phospho-D-glyceroyl phosphate (R01512, EC 2.7.2.3). Catalysed by phosphoglycerate kinase: HXW73_01690.
